One subsystem of Gut microbiome atlas model msp_0221, a genome-scale metabolic model of Acidaminococcus intestini (metagenomic species pangenome msp_0221): 8 reactions.
The model file names no subsystems; reactions are grouped by the subsystem or pathway that their identifiers have in BiGG, VMH, KEGG or MetaCyc, so a group may be only a fragment of its pathway.

1. UDP-N-acetylmuramoyl-L-alanyl-D-glutamyl-L-lysine:alanyl-D-alanine, EC 6.3.2.10
   ATP + Ala-Ala + UDP-N-acetylmuramoyl-L-alanyl-D-glutamyl-L-lysine → ADP + Phosphate + H+ + UDP-N-acetylmuramoyl-L-alanyl-D-glutamyl-L-lysyl-D-alanyl-D-alanine  (cytosol)

2. UDP-N-acetylmuramoyl-L-alanyl-D-glutamyl-L-lysine:alanyl-D-alanine, EC 6.3.2.10
   ATP + Ala-Ala + UDP-N-acetylmuramoyl-L-alanyl-gamma-D-glutamyl-L-lysine → ADP + Phosphate + H+ + UDPMurAc(oyl-L-Ala-D-gamma-Glu-L-Lys-D-Ala-D-Ala)  (cytosol)

3. UDPMurAc(oyl-L-Ala-D-gamma-Glu-L-Lys-D-Ala-D-Ala):undecaprenyl-, EC 2.7.8.13
   Undecaprenylphosphate + UDPMurAc(oyl-L-Ala-D-gamma-Glu-L-Lys-D-Ala-D-Ala) ⇌ UMP + MurAc(oyl-L-Ala-D-gamma-Glu-L-Lys-D-Ala-D-Ala)-diphospho- undecaprenol  (cytosol)

4. UDPMurAc(oyl-L-Ala-D-gamma-Glu-L-Lys-D-Ala-D-Ala):undecaprenyl-, EC 2.7.8.13
   Undecaprenylphosphate + UDP-N-acetylmuramoyl-L-alanyl-D-glutamyl-6-carboxy-L-lysyl-D-alanyl- D-alanine ⇌ UMP + Undecaprenyl-diphospho-N-acetylmuramoyl-L-alanyl-D-glutamyl-meso-2-6-diaminopimeloyl-D-alanyl-D-alanine  (cytosol)

5. UDP-N-acetylglucosamine-N-acetylmuramyl-(pentapeptide)pyrophosphoryl-undecaprenol N-acetylglucosamine transferase, EC 2.4.1.227
   UDP-N-acetylglucosamine + Undecaprenyl-diphospho-N-acetylmuramoyl-L-alanyl-D-glutamyl-meso-2-6-diaminopimeloyl-D-alanyl-D-alanine ⇌ UDP + Undecaprenyl-diphospho-N-acetylmuramoyl--N-acetylglucosamine-L-ala-D-glu-meso-2-6-diaminopimeloyl-D-ala-D-ala  (cytosol)

6. UDP-N-acetylglucosamine-N-acetylmuramyl-(pentapeptide)pyrophosphoryl-undecaprenol N-acetylglucosamine transferase, EC 2.4.1.227
   UDP-N-acetylglucosamine + MurAc(oyl-L-Ala-D-gamma-Glu-L-Lys-D-Ala-D-Ala)-diphospho- undecaprenol ⇌ UDP + Undecaprenyl-diphospho-N-acetylmuramoyl-(N-acetylglucosamine)-L-alanyl-gamma-D-glutamyl-L-lysyl-D-alanyl-D-alanine  (cytosol)

7. Undecaprenyl-diphospho-N-acetylmuramoyl-(N-acetylglucosamine)-, EC 6.3.1.2
   ATP + NH3 + Undecaprenyl-diphospho-N-acetylmuramoyl-(N-acetylglucosamine)-L-alanyl-gamma-D-glutamyl-L-lysyl-D-alanyl-D-alanine → ADP + Phosphate + H+ + Undecaprenyl-diphospho-N-acetylmuramoyl-(N-acetylglucosamine)-L-alanyl-D-isoglutaminyl-L-lysyl-D-alanyl-D-alanine  (cytosol)

8. Undecaprenyl-diphosphate phosphohydrolase, EC 3.6.1.27
   H2O + Bactoprenyl diphosphate → Phosphate + H+ + Undecaprenylphosphate  (cytosol)

Subsystem: Peptidoglycan biosynthesis